One subsystem of KBase model GCF_000009605.1, a genome-scale metabolic model of Buchnera aphidicola str. APS (Acyrthosiphon pisum): 5 reactions and 3 genes.
The model file names no subsystems; reactions are grouped by the subsystem or pathway that their identifiers have in BiGG, VMH, KEGG or MetaCyc, so a group may be only a fragment of its pathway.

reaction | equation | compartment | EC | gene rule | PMID
Undecaprenyl-diphosphate phosphohydrolase | H2O + Bactoprenyl diphosphate → Phosphate + 2 H+ + Undecaprenylphosphate | cytosol | 3.6.1.27 | BU062 | -
UDPMurAc(oyl-L-Ala-D-gamma-Glu-L-Lys-D-Ala-D-Ala):undecaprenyl-phosphate phospho-N-acetylmuramoyl-pentapeptide-transferase | Undecaprenylphosphate + UDPMurAc(oyl-L-Ala-D-gamma-Glu-L-Lys-D-Ala-D-Ala) ⇌ UMP + MurAc(oyl-L-Ala-D-gamma-Glu-L-Lys-D-Ala-D-Ala)-diphospho- undecaprenol | cytosol | 2.7.8.13 | BU219 | -
UDP-N-acetylmuramoyl-L-alanyl-gamma-D-glutamyl-meso-2,6-diaminopimeloyl-D-alanyl-D-alanine:undecaprenyl-phosphate phospho-N-acetylmuramoyl-pentapeptide-transferase | Undecaprenylphosphate + UDP-N-acetylmuramoyl-L-alanyl-D-glutamyl-6-carboxy-L-lysyl-D-alanyl- D-alanine ⇌ UMP + Undecaprenyl-diphospho-N-acetylmuramoyl-L-alanyl-D-glutamyl-meso-2-6-diaminopimeloyl-D-alanyl-D-alanine | cytosol | 2.7.8.13 | BU219 | -
UDP-N-acetyl-D-glucosamine:undecaprenyl-diphospho-N-acetylmuramoyl-L-alanyl-gamma-D-glutamyl-meso-2,6-diaminopimeloyl-D-alanyl-D-alanine 4-beta-N-acetylglucosaminlytransferase | UDP-N-acetylglucosamine + Undecaprenyl-diphospho-N-acetylmuramoyl-L-alanyl-D-glutamyl-meso-2-6-diaminopimeloyl-D-alanyl-D-alanine ⇌ UDP + Undecaprenyl-diphospho-N-acetylmuramoyl--N-acetylglucosamine-L-ala-D-glu-meso-2-6-diaminopimeloyl-D-ala-D-ala | cytosol | 2.4.1.227 | BU216 | -
UDP-N-acetyl-D-glucosamine:N-acetyl-alpha-D-muramyl(oyl-L-Ala-gamma-D-Glu-L-Lys-D-Ala-D-Ala)-diphosphoundecaprenol 4-beta-N-acetylglucosaminlytransferase | UDP-N-acetylglucosamine + MurAc(oyl-L-Ala-D-gamma-Glu-L-Lys-D-Ala-D-Ala)-diphospho- undecaprenol ⇌ UDP + Undecaprenyl-diphospho-N-acetylmuramoyl-(N-acetylglucosamine)-L-alanyl-gamma-D-glutamyl-L-lysyl-D-alanyl-D-alanine | cytosol | 2.4.1.227 | BU216 | -

Subsystem: Peptidoglycan biosynthesis